Pseudomonas_aeruginosa_W36662_SEED_model (liaochen1988/Source_code_for_Pseudomonas_Metabolomics_Paper): Folate biosynthesis
Organism: Pseudomonas aeruginosa
13 reactions and 13 genes.
The model file names no subsystems; reactions are grouped by the subsystem or pathway that their identifiers have in BiGG, VMH, KEGG or MetaCyc, so a group may be only a fragment of its pathway.

reaction | equation | compartment | EC | gene rule | PMID
chorismate:L-glutamine aminotransferase | L-Glutamine + Chorismate <=> L-Glutamate + ADC | cytosol_0 | 2.6.1.85 | fig|287.6637.peg.809 or fig|287.6637.peg.809 or fig|287.6637.peg.2300 | -
7,8-dihydropteroate:L-glutamate ligase (ADP-forming) | ATP + L-Glutamate + Dihydropteroate => ADP + Phosphate + H+ + Dihydrofolate | cytosol_0 | 6.3.2.12, 6.3.2.17 | fig|287.6637.peg.3991 and fig|287.6637.peg.3991 | -
Tetrahydrofolate:L-glutamate gamma-ligase (ADP-forming) | ATP + L-Glutamate + Tetrahydrofolate => ADP + Phosphate + H+ + THF-L-glutamate | cytosol_0 | 6.3.2.17 | fig|287.6637.peg.3991 and fig|287.6637.peg.3991 | -
4-amino-4-deoxychorismate pyruvate-lyase | ADC => Pyruvate + H+ + ABEE | cytosol_0 | 4.1.3.38 | fig|287.6637.peg.3837 | -
2 amino 4 hydroxy 6 hydroxymethyl 7 8 dihydropteridine diphosphate 4 aminobenzoate 2 amino 4 hydroxydihydropteridine 6 methenyltransferase | ABEE + 2-Amino-4-hydroxy-6-hydroxymethyl-7-8-dihydropteridinediphosphate => PPi + H+ + Dihydropteroate | cytosol_0 | 2.5.1.15 | fig|287.6637.peg.5559 or fig|287.6637.peg.2034 | -
2 amino 4 hydroxy 6 hydroxymethyl 7 8 dihydropteridine 4 aminobenzoate 2 amino 4 hydroxydihydropteridine 6 methenyltransferase | ABEE + 6-hydroxymethyl dihydropterin <=> H2O + Dihydropteroate | cytosol_0 | 2.5.1.15 | fig|287.6637.peg.5559 or fig|287.6637.peg.2034 | -
GTP 8 9 hydrolase | H2O + GTP => Formamidopyrimidine nucleoside triphosphate | cytosol_0 | 3.5.4.16 | (fig|287.6637.peg.2213 or fig|287.6637.peg.1742) or fig|287.6637.peg.6390 | -
formamidopyrimidine nucleoside triphosphate amidohydrolase | H2O + Formamidopyrimidine nucleoside triphosphate <=> Formate + H+ + 2,5-Diaminopyrimidine nucleoside triphosphate | cytosol_0 | 3.5.4.16 | (fig|287.6637.peg.1742 or fig|287.6637.peg.2213) or fig|287.6637.peg.6390 | -
2 5 Diaminopyrimidine nucleoside triphosphate mutase | 2,5-Diaminopyrimidine nucleoside triphosphate <=> 2,5-Diamino-6-(5'-triphosphoryl-3',4'-trihydroxy-2'-oxopentyl)- amino-4-oxopyrimidine | cytosol_0 | 3.5.4.16 | (fig|287.6637.peg.2213 or fig|287.6637.peg.1742) or fig|287.6637.peg.6390 | -
2 Amino 4 hydroxy 6 erythro 1 2 3 trihydroxypropyl dihydropteridine triphosphate hydrolase | 2,5-Diamino-6-(5'-triphosphoryl-3',4'-trihydroxy-2'-oxopentyl)- amino-4-oxopyrimidine => H2O + 7,8-Dihydroneopterin 3'-triphosphate | cytosol_0 | 3.5.4.16 | (fig|287.6637.peg.2213 or fig|287.6637.peg.1742) or fig|287.6637.peg.6390 | -
2 Amino 4 hydroxy 6 erythro 1 2 3 trihydroxypropyl dihydropteridine triphosphate phosphohydrolase alkaline optimum | 3 H2O + 7,8-Dihydroneopterin 3'-triphosphate => 3 Phosphate + 3 H+ + Dihydroneopterin | cytosol_0 | 3.1.3.1 | fig|287.6637.peg.1894 | -
2 amino 4 hydroxy 6 D erythro 1 2 3 trihydroxypropyl 7 8 dihydropteridine glycolaldehyde lyase | Dihydroneopterin <=> Glycolaldehyde + 6-hydroxymethyl dihydropterin | cytosol_0 | 4.1.2.25 | fig|287.6637.peg.756 | -
ATP 2 amino 4 hydroxy 6 hydroxymethyl 7 8 dihydropteridine 6 pyrophosphotransferase | ATP + 6-hydroxymethyl dihydropterin <=> AMP + H+ + 2-Amino-4-hydroxy-6-hydroxymethyl-7-8-dihydropteridinediphosphate | cytosol_0 | 2.7.6.3 | fig|287.6637.peg.757 or fig|287.6637.peg.5536 | -